blankName (saracardoso/Metabolic_Models): Tyrosine metabolism
Organism: Homo sapiens
53 reactions and 40 genes.

- H+ + phenylalanine => CO2 + phenethylamine in the cytosol. MAR04681 (EC 4.1.1.28), encoded by DDC. Closed in the default model.
- H2O + O2 + phenethylamine => H+ + H2O2 + NH3 + phenylacetaldehyde in the cytosol. MAR04682 (EC 1.4.3.4, 1.4.3.21), encoded by AOC1 or MAOB or AOC3 or AOC2 or MAOA. Closed in the default model.
- H2O + NAD+ + phenylacetaldehyde => 2 H+ + NADH + phenylacetate in the cytosol. MAR04683 (EC 1.2.1.5, 1.2.1.39), encoded by ALDH3B1 or ALDH3A1 or ALDH3B2 or ALDH1A3. PMID 15230339. Closed in the default model.
- 2 H+ + NADPH + phenylacetate => H2O + NADP+ + phenylacetaldehyde in the cytosol. MAR04686 (EC 1.2.1.5), encoded by ALDH3B1 or ALDH3A1 or ALDH3B2 or ALDH1A3. PMID 17379813, 18621017. Closed in the default model.
- H+ + NADPH + O2 + phenethylamine => H2O + NADP+ + tyramine in the cytosol. Formation of Tyraminium, no gene assigned. PMID 23683503. Closed in the default model.
- PAPS + tyramine => H+ + PAP + tyramine-O-sulfate in the cytosol. MAR08535 (EC 2.8.2.1), encoded by SULT1A1 or SULT1A2 or SULT1A4 or SULT1A3. Closed in the default model.
- H+ + NADPH + O2 + tyramine => dopamine + H2O + NADP+ in the cytosol. Formation of Dopamine, no gene assigned. PMID 23683503. Closed in the default model.
- dopamine + PAPS => dopamine-3-O-sulfate + H+ + PAP in the cytosol. MAR07689 (EC 2.8.2.1), encoded by SULT1A1 or SULT1A2 or SULT1A4 or SULT1A3.
- dopamine + PAPS => H+ + PAP + Dopamine 4-O-Sulphate in the cytosol. Dopamine 4-O-Sulfotransferase (EC 2.8.2.1), encoded by SULT1A1 or SULT1A3. PMID 23683503.
- dopamine + UDP-glucuronate => H+ + UDP + Dopamine-4-O-Glucuronide in the cytosol. Dopamine 4-O-Glucuronidation (EC 2.4.1.17), encoded by (CHPF and CHSY1) or CSGALNACT1 or CSGALNACT2 or CHSY3. PMID 19116261.
- dopamine + UDP-glucuronate => H+ + UDP + Dopamine-3-O-Glucuronide in the cytosol. Dopamine 3-O-Glucuronidation (EC 2.4.1.17), encoded by (CHPF and CHSY1) or CSGALNACT1 or CSGALNACT2 or CHSY3. PMID 23683503.
- 2 dopamine + O2 => 2 dopamine-O-quinone + 2 H2O in the cytosol. Tyrosinase: Dopamine Oxidation (EC 1.14.18.1), encoded by TYR. PMID 10563835.
- cysteine + dopamine-O-quinone => 5-S-Cysteinyldopamine in the cytosol. Dopamine-O-Quinone Cysteine Addition, no gene assigned. PMID 9952424. Closed in the default model.
- homogentisate + NADPH + O2 => CO2 + gentisate aldehyde + H2O + NADP+ in the cytosol. MAR04702 (EC 4.1.1.-), no gene assigned.
- gentisate aldehyde + H2O + NAD+ => 2,5-dihydroxybenzoate + 2 H+ + NADH in the cytosol. MAR04703 (EC 1.2.1.29), encoded by AOX1. PMID 11569919, 16143537. Closed in the default model.
- gentisate aldehyde + H2O + O2 => 2,5-dihydroxybenzoate + H+ + H2O2 in the cytosol. MAR04704 (EC 1.2.3.1), encoded by AOX1. PMID 11569919, 16143537.
- H+ + NADPH + O2 => H2O2 + NADP+ in the cytosol. MAR07701 (EC 1.11.1.-, 1.6.3.1), encoded by DUOX1 or DUOX2.
- noradrenaline + PAPS => H+ + norepinephrine sulfate + PAP in the cytosol. MAR08094, encoded by SULT1A3.
- H2O + methylamine + O2 => formaldehyde + H+ + H2O2 + NH3 in the cytosol. MAR08529 (EC 1.4.3.6, 1.4.3.21, 1.4.3.22), encoded by AOC1 or AOC3 or AOC2. Closed in the default model.
- formaldehyde + GSH <=> hydroxymethylglutathione in the cytosol. MAR03935 (EC 4.4.1.22), encoded by HMGCL.
- formaldehyde + GSH + NAD+ => formylglutathione + H+ + NADH in the cytosol. MAR08530 (EC 1.1.1.1), encoded by ADHFE1 or ADH6 or ADH1A or ADH7 or ADH1B or ADH5 or ADH4 or ADH1C. Closed in the default model.
- PAPS + triiodothyronine => 3,5,3-triiodothyronine-4-sulfate + H+ + PAP in the cytosol. MAR08534 (EC 2.8.2.1), encoded by SULT1A1 or SULT1A2 or SULT1A4 or SULT1A3. Closed in the default model.
- O2 + tetrahydrobiopterin + tyrosine => 4alpha-hydroxytetrahydrobiopterin + L-dopa in the cytosol. MAR08537 (EC 1.14.16.2), encoded by TH.
- 2 L-dopa + O2 => 2 H2O + 2 L-dopaquinone in the cytosol. MAR08542 (EC 1.14.18.1), encoded by TYR.
- O2 + 2 tyrosine => 2 L-dopa in the cytosol. MAR08541 (EC 1.14.18.1), encoded by TYR. Closed in the default model.
- H2O + methylamine + O2 => formaldehyde + H2O2 + NH4+ in the cytosol. Methylamine Oxidase (EC 1.4.3.6), encoded by AOC1 or AOC3 or AOC2. PMID 11136547, 14715500, 9131641. Closed in the default model.
- acetyl-CoA + tyrosine => CoA + H+ + N-Acetyl-Tyrosine in the mitochondria. Acetylation of Tyrosine (EC 2.3.1.1), no gene assigned. PMID 7705801, 2507878, 11005799. Closed in the default model.
- fumarylacetoacetate + H+ + NADH => NAD+ + Succinyl-Acetoacetate in the cytosol. Alternative Route for Formation of Succinylacetone, from Fumarylacetoacetate, no gene assigned. PMID 270706, 8790725, 12052898, 16448836, 7246125, 8776026.
- H+ + Succinyl-Acetoacetate => CO2 + Succinylacetone in the cytosol. Alternative Route for Formation of Succinylacetone, from Succinyl-Acetoacetate, no gene assigned. PMID 270706, 8790725, 12052898, 16448836, 7246125, 8776026.
- 4-maleylacetoacetate + H+ + NADH => NAD+ + Succinyl-Acetoacetate in the cytosol. Alternative Route for Formation of Succinylacetone, from Maleylacetoacetate, no gene assigned. PMID 270706, 8790725, 12052898, 16448836, 7246125, 8776026. Closed in the default model.
- 3-O-methyldopa + AKG => glutamate + Vanilpyruvic Acid in the cytosol. Formation of Vanilpyruvic Acid from Vanilalanine (EC 2.6.1.2), encoded by GPT2 or GPT. Closed in the default model.
- H+ + NADH + Vanilpyruvic Acid => NAD+ + Vanil-Lactate in the cytosol. Formation of Vanil-Lactate, no gene assigned. Closed in the default model.
- acetyl-CoA + 3-O-methyldopa => CoA + H+ + N-Acetylvanilalanine in the mitochondria. Acetylation of 3-Methoxy-Tyrosine, no gene assigned. Closed in the default model.
- 3,4-dihydroxyphenylacetaldehyde + H+ + NADPH => NADP+ + 3,4-Dihydroxyphenylethanol in the cytosol. 3, 4-Dihydroxyphenylethanol:NADP+ Reductase (EC 1.1.1.2), encoded by AKR1A1. PMID 10797558.
- H2O + 5-S-glutathionyl-L-dopa => glutamate + 5-S-Cysteinylglycine Dopa in the extracellular. Gamma-Glutamyltransferase (EC 2.3.2.2), encoded by GGT5. PMID 9195564. Closed in the default model.
- H2O + 5-S-Cysteinylglycine Dopa => glycine + 5-S-cysteinyldopa in the extracellular. Cysteinylglycine Dipeptidase, no gene assigned. PMID 9195564. Closed in the default model.
- H2O + NAD+ + phenylacetaldehyde => 2 H+ + NADH + phenylacetate in the mitochondria. MAR04685 (EC 1.2.1.5, 1.2.1.39), encoded by ALDH3B1 or ALDH3A1 or ALDH3B2 or ALDH1A3. PMID 15230339. Closed in the default model.
- 2 H+ + NADPH + phenylacetate => H2O + NADP+ + phenylacetaldehyde in the mitochondria. MAR04687 (EC 1.2.1.5), encoded by ALDH3B1 or ALDH3A1 or ALDH3B2 or ALDH1A3. PMID 17379813, 18621017. Closed in the default model.
- 2 H+ + H2O2 + 2 iodide => 2 H2O + iodine in the cytosol. MAR06988 (EC 1.11.1.8), encoded by TPO.
- 3-iodo-L-tyrosine + iodine => 3,5-diiodo-L-tyrosine + H+ + iodide in the cytosol. MAR08543 (EC 1.11.1.8), encoded by TPO.
- iodine + tyrosine => 3-iodo-L-tyrosine + H+ + iodide in the cytosol. MAR08544 (EC 1.11.1.8), encoded by TPO.
- 2 2-carboxy-2,3-dihydro-5,6-dihydroxyindole + O2 => 2 H2O + 2 L-dopachrome in the cytosol. MAR08533 (EC 1.14.18.1), encoded by TYR. Closed in the default model.
- H+ + L-dopachrome => CO2 + 5,6-dihydroxyindole in the cytosol. MAR09733, no gene assigned. Closed in the default model.
- O2 + 2 5,6-dihydroxyindole => 2 H2O + 2 indole-5,6-quinone in the cytosol. MAR09734 (EC 1.14.18.1), encoded by TYR. Closed in the default model.
- 5,6-dihydroxyindole-2-carboxylate + O2 + indole-5,6-quinone => H2O + eumelanin in the cytosol. MAR08540, no gene assigned. Closed in the default model.
- H+ + L-dopachrome + NADH => 2-carboxy-2,3-dihydro-5,6-dihydroxyindole + NAD+ in the cytosol. RE3198C, no gene assigned. PMID 11744399. Closed in the default model.
- H+ + L-dopachrome => CO2 + dopaminochrome in the cytosol. L-Dopachrome Decarboxylation, no gene assigned. PMID 23683503. Closed in the default model.
- 2,3-Dihydro-1H-Indole-5,6-Dione <=> dopaminochrome in the cytosol. 2, 3-Dihydro-1H-Indole-5, 6-Dione Tautomerization, no gene assigned.
- 2 dopaminochrome + O2 => 2 H2O + 2 indole-5,6-quinone in the cytosol. Tyrosinase: 5, 6-Dihydroxyindole Oxygen Oxidoreductase (EC 1.14.18.1), encoded by TYR. PMID 24548101. Closed in the default model.
- leukoaminochrome + O2 => H2O2 + 2,3-Dihydro-1H-Indole-5,6-Dione in the cytosol. Leukoaminochrome Autoxidation, no gene assigned. PMID 22966478. Closed in the default model.
- H+ + NADPH + 2,3-Dihydro-1H-Indole-5,6-Dione => leukoaminochrome + NADP+ in the cytosol. Dt-Diaphorase: NADP Quinone Oxireductase, encoded by NQO1. PMID 22966478.
- H+ + NADH + 2,3-Dihydro-1H-Indole-5,6-Dione => leukoaminochrome + NAD+ in the cytosol. Dt-Diaphorase: NAD Quinone Oxireductase, encoded by NQO1. PMID 22966478.
- GSH + 2,3-Dihydro-1H-Indole-5,6-Dione => 4-S-Glutathionyl-5,6-Dihydroxyindoline in the cytosol. 2, 3-Dihydro-1H-Indole-5, 6-Dione Glutathione Conjugation (EC 2.5.1.18), encoded by GSTM2. PMID 24548101. Closed in the default model.

Genes: HMGCL, DDC, AOC1, MAOB, AOC3, AOC2, MAOA, ALDH3B1, ALDH3A1, ALDH3B2, ALDH1A3, AOX1, TPO, SULT1A1, SULT1A2, SULT1A4, SULT1A3, DUOX1, DUOX2, ADHFE1, ADH6, ADH1A, ADH7, ADH1B, ADH5, ADH4, ADH1C, TYR, TH, GPT2, GPT, CHPF, CHSY1, CSGALNACT1, CSGALNACT2, CHSY3, AKR1A1, GGT5, NQO1, GSTM2